ecModel_batch (SysBioChalmers/EnzymeConstrained_humanModels): Leukotriene metabolism (part 2 of 5)
Organism: Homo sapiens
1054 reactions and 125 genes.

- 0.0095785 prot_Q9ULC5 [extracellular] + pmet_HMR_1266_REV [peroxisome] → 10,11-dihydro-LTB4-CoA [peroxisome] + AMP [peroxisome] + PPi [peroxisome]. (reversible) (No5), encoded by ACSL5.
- 1.5518e-06 prot_P16152 [extracellular] + pmet_HMR_1233 [peroxisome] → 10,11-dihydro-LTB4 [peroxisome] + NADP+ [peroxisome]. (No2), encoded by CBR1.
- 1.5518e-06 prot_O75828 [extracellular] + pmet_HMR_1233 [peroxisome] → 10,11-dihydro-LTB4 [peroxisome] + NADP+ [peroxisome]. (No3), encoded by CBR3.
- 10,11-dihydro-12-oxo-LTB4 + H+ + NADPH → pmet_HMR_1282_REV in the peroxisome. (reversible) (arm), encoded by DHRS4 or CBR1 or CBR3.
- 1.5518e-06 prot_Q9BTZ2 [extracellular] + pmet_HMR_1282_REV [peroxisome] → 10,11-dihydro-12-epi-LTB4 [peroxisome] + NADP+ [peroxisome]. (reversible) (No1), encoded by DHRS4.
- 10,11-dihydro-12-epi-LTB4 + NADP+ → pmet_HMR_1282 in the peroxisome. (arm), encoded by DHRS4 or CBR1 or CBR3.
- 1.1431e-06 prot_Q9BTZ2 [extracellular] + pmet_HMR_1282 [peroxisome] → 10,11-dihydro-12-oxo-LTB4 [peroxisome] + H+ [peroxisome] + NADPH [peroxisome]. (No1), encoded by DHRS4.
- 1.1431e-06 prot_P16152 [extracellular] + pmet_HMR_1282 [peroxisome] → 10,11-dihydro-12-oxo-LTB4 [peroxisome] + H+ [peroxisome] + NADPH [peroxisome]. (No2), encoded by CBR1.
- 1.1431e-06 prot_O75828 [extracellular] + pmet_HMR_1282 [peroxisome] → 10,11-dihydro-12-oxo-LTB4 [peroxisome] + H+ [peroxisome] + NADPH [peroxisome]. (No3), encoded by CBR3.
- 1.5518e-06 prot_P16152 [extracellular] + pmet_HMR_1282_REV [peroxisome] → 10,11-dihydro-12-epi-LTB4 [peroxisome] + NADP+ [peroxisome]. (reversible) (No2), encoded by CBR1.
- 1.5518e-06 prot_O75828 [extracellular] + pmet_HMR_1282_REV [peroxisome] → 10,11-dihydro-12-epi-LTB4 [peroxisome] + NADP+ [peroxisome]. (reversible) (No3), encoded by CBR3.
- 4.7893e-05 prot_Q53GQ0 [extracellular] + pmet_HMR_1230 [peroxisome] → 10,11-dihydro-12-oxo-LTB4 [peroxisome] + NAD+ [peroxisome]. (No2), encoded by HSD17B12.
- 2.8935e-08 prot_Q9H4Y5 [extracellular] + pmet_HMR_1122_REV [peroxisome] → 12-keto-LTB4 [peroxisome] + GSH [peroxisome]. (reversible) (No2), encoded by GSTO2.
- 2.8935e-08 prot_P09211 [extracellular] + pmet_HMR_1122_REV [peroxisome] → 12-keto-LTB4 [peroxisome] + GSH [peroxisome]. (reversible) (No3), encoded by GSTP1.
- 2.8935e-08 prot_Q99735 [extracellular] + pmet_HMR_1122_REV [peroxisome] → 12-keto-LTB4 [peroxisome] + GSH [peroxisome]. (reversible) (No4), encoded by MGST2.
- 2.8935e-08 prot_O43708 [extracellular] + pmet_HMR_1122_REV [peroxisome] → 12-keto-LTB4 [peroxisome] + GSH [peroxisome]. (reversible) (No5), encoded by GSTZ1.
- 2.8935e-08 prot_P0CG30 [extracellular] + pmet_HMR_1122_REV [peroxisome] → 12-keto-LTB4 [peroxisome] + GSH [peroxisome]. (reversible) (No6), encoded by GSTT2B.
- 2.8935e-08 prot_P21266 [extracellular] + pmet_HMR_1122_REV [peroxisome] → 12-keto-LTB4 [peroxisome] + GSH [peroxisome]. (reversible) (No7), encoded by GSTM3.
- 2.8935e-08 prot_O14880 [extracellular] + pmet_HMR_1122_REV [peroxisome] → 12-keto-LTB4 [peroxisome] + GSH [peroxisome]. (reversible) (No8), encoded by MGST3.
- 3.7037e-06 prot_O14684 [extracellular] + pmet_HMR_1122_REV [peroxisome] → 12-keto-LTB4 [peroxisome] + GSH [peroxisome]. (reversible) (No9), encoded by PTGES.
- 2.8935e-08 prot_P78417 [extracellular] + pmet_HMR_1122_REV [peroxisome] → 12-keto-LTB4 [peroxisome] + GSH [peroxisome]. (reversible) (No10), encoded by GSTO1.
- 2.8935e-08 prot_Q03013 [extracellular] + pmet_HMR_1122_REV [peroxisome] → 12-keto-LTB4 [peroxisome] + GSH [peroxisome]. (reversible) (No11), encoded by GSTM4.
- 2.8935e-08 prot_O15217 [extracellular] + pmet_HMR_1122_REV [peroxisome] → 12-keto-LTB4 [peroxisome] + GSH [peroxisome]. (reversible) (No12), encoded by GSTA4.
- 2.8935e-08 prot_Q9Y2Q3 [extracellular] + pmet_HMR_1122_REV [peroxisome] → 12-keto-LTB4 [peroxisome] + GSH [peroxisome]. (reversible) (No13), encoded by GSTK1.
- 2.8935e-08 prot_P28161 [extracellular] + pmet_HMR_1122_REV [peroxisome] → 12-keto-LTB4 [peroxisome] + GSH [peroxisome]. (reversible) (No14), encoded by GSTM2.
- 12-oxo-c-LTB3 + H+ + NADPH → pmet_HMR_1125_REV in the peroxisome. (reversible) (arm), encoded by DHRS4 or CBR1 or CBR3.
- 1.5518e-06 prot_Q9BTZ2 [extracellular] + pmet_HMR_1125_REV [peroxisome] → 10,11-dihydro-12R-hydroxy-LTC4 [peroxisome] + NADP+ [peroxisome]. (reversible) (No1), encoded by DHRS4.
- 10,11-dihydro-12R-hydroxy-LTC4 + NADP+ → pmet_HMR_1125 in the peroxisome. (arm), encoded by DHRS4 or CBR1 or CBR3.
- 1.1431e-06 prot_Q9BTZ2 [extracellular] + pmet_HMR_1125 [peroxisome] → 12-oxo-c-LTB3 [peroxisome] + H+ [peroxisome] + NADPH [peroxisome]. (No1), encoded by DHRS4.
- 1.1431e-06 prot_P16152 [extracellular] + pmet_HMR_1125 [peroxisome] → 12-oxo-c-LTB3 [peroxisome] + H+ [peroxisome] + NADPH [peroxisome]. (No2), encoded by CBR1.
- 1.1431e-06 prot_O75828 [extracellular] + pmet_HMR_1125 [peroxisome] → 12-oxo-c-LTB3 [peroxisome] + H+ [peroxisome] + NADPH [peroxisome]. (No3), encoded by CBR3.
- 1.5518e-06 prot_P16152 [extracellular] + pmet_HMR_1125_REV [peroxisome] → 10,11-dihydro-12R-hydroxy-LTC4 [peroxisome] + NADP+ [peroxisome]. (reversible) (No2), encoded by CBR1.
- 1.5518e-06 prot_O75828 [extracellular] + pmet_HMR_1125_REV [peroxisome] → 10,11-dihydro-12R-hydroxy-LTC4 [peroxisome] + NADP+ [peroxisome]. (reversible) (No3), encoded by CBR3.
- 2.0276e-07 prot_Q9H4Y5 [extracellular] + pmet_HMR_1122 [peroxisome] → 12-oxo-c-LTB3 [peroxisome]. (No2), encoded by GSTO2.
- 2.0276e-07 prot_P09211 [extracellular] + pmet_HMR_1122 [peroxisome] → 12-oxo-c-LTB3 [peroxisome]. (No3), encoded by GSTP1.
- 2.0276e-07 prot_Q99735 [extracellular] + pmet_HMR_1122 [peroxisome] → 12-oxo-c-LTB3 [peroxisome]. (No4), encoded by MGST2.
- 2.0276e-07 prot_O43708 [extracellular] + pmet_HMR_1122 [peroxisome] → 12-oxo-c-LTB3 [peroxisome]. (No5), encoded by GSTZ1.
- 2.0276e-07 prot_P0CG30 [extracellular] + pmet_HMR_1122 [peroxisome] → 12-oxo-c-LTB3 [peroxisome]. (No6), encoded by GSTT2B.
- 2.0276e-07 prot_P21266 [extracellular] + pmet_HMR_1122 [peroxisome] → 12-oxo-c-LTB3 [peroxisome]. (No7), encoded by GSTM3.
- 2.0276e-07 prot_O14880 [extracellular] + pmet_HMR_1122 [peroxisome] → 12-oxo-c-LTB3 [peroxisome]. (No8), encoded by MGST3.
- 3.7037e-06 prot_O14684 [extracellular] + pmet_HMR_1122 [peroxisome] → 12-oxo-c-LTB3 [peroxisome]. (No9), encoded by PTGES.
- 2.0276e-07 prot_P78417 [extracellular] + pmet_HMR_1122 [peroxisome] → 12-oxo-c-LTB3 [peroxisome]. (No10), encoded by GSTO1.
- 2.0276e-07 prot_Q03013 [extracellular] + pmet_HMR_1122 [peroxisome] → 12-oxo-c-LTB3 [peroxisome]. (No11), encoded by GSTM4.
- 2.0276e-07 prot_O15217 [extracellular] + pmet_HMR_1122 [peroxisome] → 12-oxo-c-LTB3 [peroxisome]. (No12), encoded by GSTA4.
- 2.0276e-07 prot_Q9Y2Q3 [extracellular] + pmet_HMR_1122 [peroxisome] → 12-oxo-c-LTB3 [peroxisome]. (No13), encoded by GSTK1.
- 2.0276e-07 prot_P28161 [extracellular] + pmet_HMR_1122 [peroxisome] → 12-oxo-c-LTB3 [peroxisome]. (No14), encoded by GSTM2.
- 1.1431e-06 prot_P16152 [extracellular] + pmet_HMR_1105 [peroxisome] → 12-keto-LTB4 [peroxisome] + H+ [peroxisome] + NADPH [peroxisome]. (No2), encoded by CBR1.
- 1.1431e-06 prot_O75828 [extracellular] + pmet_HMR_1105 [peroxisome] → 12-keto-LTB4 [peroxisome] + H+ [peroxisome] + NADPH [peroxisome]. (No3), encoded by CBR3.
- leukotriene B4 + NAD+ → pmet_HMR_1106 in the peroxisome. (arm), encoded by DHRS4 or CBR1 or CBR3.
- 1.1292e-06 prot_Q9BTZ2 [extracellular] + pmet_HMR_1106 [peroxisome] → 12-keto-LTB4 [peroxisome] + H+ [peroxisome] + NADH [peroxisome]. (No1), encoded by DHRS4.
- 1.1292e-06 prot_P16152 [extracellular] + pmet_HMR_1106 [peroxisome] → 12-keto-LTB4 [peroxisome] + H+ [peroxisome] + NADH [peroxisome]. (No2), encoded by CBR1.
- 1.1292e-06 prot_O75828 [extracellular] + pmet_HMR_1106 [peroxisome] → 12-keto-LTB4 [peroxisome] + H+ [peroxisome] + NADH [peroxisome]. (No3), encoded by CBR3.
- H+ [mitochondria] + leukotriene B4 [mitochondria] + NADPH [mitochondria] + O2 [mitochondria] + 0.0006065 prot_Q9HBI6 [extracellular] → 20-OH-LTB4 [mitochondria] + H2O [mitochondria] + NADP+ [mitochondria]. (No1), encoded by CYP4F11.
- 20-OH-LTB4 + NAD+ → pmet_HMR_1130 in the mitochondria. (arm), encoded by ADHFE1 or ADH5.
- 0.0064977 prot_Q8IWW8 [extracellular] + pmet_HMR_1130 [mitochondria] → 20-oxo-LTB4 [mitochondria] + H+ [mitochondria] + NADH [mitochondria]. (No1), encoded by ADHFE1.
- 20-oxo-LTB4 + H+ + NADH → pmet_HMR_1130_REV in the mitochondria. (reversible) (arm), encoded by ADHFE1 or ADH5.
- 0.0064977 prot_Q8IWW8 [extracellular] + pmet_HMR_1130_REV [mitochondria] → 20-OH-LTB4 [mitochondria] + NAD+ [mitochondria]. (reversible) (No1), encoded by ADHFE1.
- 5.4466e-07 prot_P11766 [extracellular] + pmet_HMR_1130_REV [mitochondria] → 20-OH-LTB4 [mitochondria] + NAD+ [mitochondria]. (reversible) (No2), encoded by ADH5.
- 20-oxo-LTB4 + H2O + NAD+ → pmet_HMR_1133_REV in the mitochondria. (reversible) (arm), encoded by ALDH3A2 or ALDH2 or ALDH1B1 or ALDH9A1 or ALDH7A1.
- 7.9365e-05 prot_P51648 [extracellular] + pmet_HMR_1133_REV [mitochondria] → 20-COOH-LTB4 [mitochondria] + 2 H+ [mitochondria] + NADH [mitochondria]. (reversible) (No1), encoded by ALDH3A2.
- 20-COOH-LTB4 + 2 H+ + NADH → pmet_HMR_1133 in the mitochondria. (arm), encoded by ALDH3A2 or ALDH2 or ALDH1B1 or ALDH9A1 or ALDH7A1.
- 1.1574e-06 prot_P51648 [extracellular] + pmet_HMR_1133 [mitochondria] → 20-oxo-LTB4 [mitochondria] + H2O [mitochondria] + NAD+ [mitochondria]. (No1), encoded by ALDH3A2.
- 1.1574e-06 prot_P05091 [extracellular] + pmet_HMR_1133 [mitochondria] → 20-oxo-LTB4 [mitochondria] + H2O [mitochondria] + NAD+ [mitochondria]. (No2), encoded by ALDH2.
- 1.1574e-06 prot_P30837 [extracellular] + pmet_HMR_1133 [mitochondria] → 20-oxo-LTB4 [mitochondria] + H2O [mitochondria] + NAD+ [mitochondria]. (No3), encoded by ALDH1B1.
- 1.1574e-06 prot_P49189 [extracellular] + pmet_HMR_1133 [mitochondria] → 20-oxo-LTB4 [mitochondria] + H2O [mitochondria] + NAD+ [mitochondria]. (No4), encoded by ALDH9A1.
- 1.1574e-06 prot_P49419 [extracellular] + pmet_HMR_1133 [mitochondria] → 20-oxo-LTB4 [mitochondria] + H2O [mitochondria] + NAD+ [mitochondria]. (No5), encoded by ALDH7A1.
- 20-COOH-LTB4 + ATP + CoA → pmet_HMR_1249 in the mitochondria. (arm), encoded by ACSL4 or ACSL3 or SLC27A2 or ACSL1 or ACSL5.
- 0.0095785 prot_O60488 [extracellular] + pmet_HMR_1249 [mitochondria] → 20-CoA-20-oxo-LTB4 [mitochondria] + AMP [mitochondria] + PPi [mitochondria]. (No1), encoded by ACSL4.
- 20-CoA-20-oxo-LTB4 + O2 → pmet_HMR_1253 in the mitochondria. (arm), encoded by ACOX3 or ACOX1.
- 12.8601 prot_O15254 [extracellular] + pmet_HMR_1253 [mitochondria] → (18E)-20-oxo-20-CoA-LTB4 [mitochondria] + H2O2 [mitochondria]. (No1), encoded by ACOX3.
- (18E)-20-oxo-20-CoA-LTB4 [mitochondria] + H2O [mitochondria] + 4.9017e-08 prot_P30084 [extracellular] + 4.9017e-08 prot_P40939 [extracellular] + 4.9017e-08 prot_Q08426 [extracellular] → 20-CoA-20-oxo-18r-hydroxy-LTB4 [mitochondria]. (No1), encoded by HADHA and EHHADH and ECHS1.
- 20-CoA-20-oxo-18r-hydroxy-LTB4 [mitochondria] + NAD+ [mitochondria] + 1.5288e-07 prot_P40939 [extracellular] + 1.5288e-07 prot_Q16836 [extracellular] + 1.5288e-07 prot_Q99714 [extracellular] → 18,20-dioxo-20-CoA-LTB4 [mitochondria] + H+ [mitochondria] + NADH [mitochondria]. (No1), encoded by HSD17B10 and HADHA and HADH.
- 18,20-dioxo-20-CoA-LTB4 [mitochondria] + CoA [mitochondria] + 1.8769e-05 prot_P40939 [extracellular] + 1.8769e-05 prot_P42765 [extracellular] + 1.8769e-05 prot_P55084 [extracellular] → 18-CoA-18-oxo-dinor-LTB4 [mitochondria] + acetyl-CoA [mitochondria]. (No1), encoded by HADHA and HADHB and ACAA2.
- 18-CoA-18-oxo-dinor-LTB4 + H2O → pmet_HMR_1261 in the mitochondria. (arm), encoded by ACOT7 or ACOT2 or ACOT1.
- 8.4175e-07 prot_O00154 [extracellular] + pmet_HMR_1261 [mitochondria] → CoA [mitochondria] + H+ [mitochondria] + omega-carboxy-trinor-LTB4 [mitochondria]. (No1), encoded by ACOT7.
- 8.4175e-07 prot_P49753 [extracellular] + pmet_HMR_1261 [mitochondria] → CoA [mitochondria] + H+ [mitochondria] + omega-carboxy-trinor-LTB4 [mitochondria]. (No2), encoded by ACOT2.
- 8.4175e-07 prot_Q86TX2 [extracellular] + pmet_HMR_1261 [mitochondria] → CoA [mitochondria] + H+ [mitochondria] + omega-carboxy-trinor-LTB4 [mitochondria]. (No3), encoded by ACOT1.
- 12.8601 prot_Q15067 [extracellular] + pmet_HMR_1253 [mitochondria] → (18E)-20-oxo-20-CoA-LTB4 [mitochondria] + H2O2 [mitochondria]. (No2), encoded by ACOX1.
- 20-CoA-20-oxo-LTB4 + AMP + PPi → pmet_HMR_1249_REV in the mitochondria. (reversible) (arm), encoded by ACSL4 or ACSL3 or SLC27A2 or ACSL1 or ACSL5.
- 0.00023148 prot_O60488 [extracellular] + pmet_HMR_1249_REV [mitochondria] → 20-COOH-LTB4 [mitochondria] + ATP [mitochondria] + CoA [mitochondria]. (reversible) (No1), encoded by ACSL4.
- 0.00023148 prot_O95573 [extracellular] + pmet_HMR_1249_REV [mitochondria] → 20-COOH-LTB4 [mitochondria] + ATP [mitochondria] + CoA [mitochondria]. (reversible) (No2), encoded by ACSL3.
- 0.00023148 prot_O14975 [extracellular] + pmet_HMR_1249_REV [mitochondria] → 20-COOH-LTB4 [mitochondria] + ATP [mitochondria] + CoA [mitochondria]. (reversible) (No3), encoded by SLC27A2.
- 0.00023148 prot_P33121 [extracellular] + pmet_HMR_1249_REV [mitochondria] → 20-COOH-LTB4 [mitochondria] + ATP [mitochondria] + CoA [mitochondria]. (reversible) (No4), encoded by ACSL1.
- 0.00023148 prot_Q9ULC5 [extracellular] + pmet_HMR_1249_REV [mitochondria] → 20-COOH-LTB4 [mitochondria] + ATP [mitochondria] + CoA [mitochondria]. (reversible) (No5), encoded by ACSL5.
- 0.0095785 prot_O95573 [extracellular] + pmet_HMR_1249 [mitochondria] → 20-CoA-20-oxo-LTB4 [mitochondria] + AMP [mitochondria] + PPi [mitochondria]. (No2), encoded by ACSL3.
- 0.0095785 prot_O14975 [extracellular] + pmet_HMR_1249 [mitochondria] → 20-CoA-20-oxo-LTB4 [mitochondria] + AMP [mitochondria] + PPi [mitochondria]. (No3), encoded by SLC27A2.
- 0.0095785 prot_P33121 [extracellular] + pmet_HMR_1249 [mitochondria] → 20-CoA-20-oxo-LTB4 [mitochondria] + AMP [mitochondria] + PPi [mitochondria]. (No4), encoded by ACSL1.
- 0.0095785 prot_Q9ULC5 [extracellular] + pmet_HMR_1249 [mitochondria] → 20-CoA-20-oxo-LTB4 [mitochondria] + AMP [mitochondria] + PPi [mitochondria]. (No5), encoded by ACSL5.
- 7.9365e-05 prot_P05091 [extracellular] + pmet_HMR_1133_REV [mitochondria] → 20-COOH-LTB4 [mitochondria] + 2 H+ [mitochondria] + NADH [mitochondria]. (reversible) (No2), encoded by ALDH2.
- 7.9365e-05 prot_P30837 [extracellular] + pmet_HMR_1133_REV [mitochondria] → 20-COOH-LTB4 [mitochondria] + 2 H+ [mitochondria] + NADH [mitochondria]. (reversible) (No3), encoded by ALDH1B1.
- 7.9365e-05 prot_P49189 [extracellular] + pmet_HMR_1133_REV [mitochondria] → 20-COOH-LTB4 [mitochondria] + 2 H+ [mitochondria] + NADH [mitochondria]. (reversible) (No4), encoded by ALDH9A1.
- 7.9365e-05 prot_P49419 [extracellular] + pmet_HMR_1133_REV [mitochondria] → 20-COOH-LTB4 [mitochondria] + 2 H+ [mitochondria] + NADH [mitochondria]. (reversible) (No5), encoded by ALDH7A1.
- 1.5288e-07 prot_P11766 [extracellular] + pmet_HMR_1130 [mitochondria] → 20-oxo-LTB4 [mitochondria] + H+ [mitochondria] + NADH [mitochondria]. (No2), encoded by ADH5.
- H+ [endoplasmic reticulum] + leukotriene B4 [endoplasmic reticulum] + NADPH [endoplasmic reticulum] + O2 [endoplasmic reticulum] + 0.0006065 prot_Q9HBI6 [extracellular] → 20-OH-LTB4 [endoplasmic reticulum] + H2O [endoplasmic reticulum] + NADP+ [endoplasmic reticulum]. (No1), encoded by CYP4F11.
- 20-OH-LTB4 + NAD+ → pmet_HMR_1131 in the endoplasmic reticulum. (arm), encoded by ADHFE1 or ADH5.
- 0.0064977 prot_Q8IWW8 [extracellular] + pmet_HMR_1131 [endoplasmic reticulum] → 20-oxo-LTB4 [endoplasmic reticulum] + H+ [endoplasmic reticulum] + NADH [endoplasmic reticulum]. (No1), encoded by ADHFE1.
- 20-oxo-LTB4 + H+ + NADH → pmet_HMR_1131_REV in the endoplasmic reticulum. (reversible) (arm), encoded by ADHFE1 or ADH5.
- 0.0064977 prot_Q8IWW8 [extracellular] + pmet_HMR_1131_REV [endoplasmic reticulum] → 20-OH-LTB4 [endoplasmic reticulum] + NAD+ [endoplasmic reticulum]. (reversible) (No1), encoded by ADHFE1.
- 20-OH-LTB4 [endoplasmic reticulum] + H+ [endoplasmic reticulum] + NADPH [endoplasmic reticulum] + O2 [endoplasmic reticulum] + 0.0006065 prot_Q9HBI6 [extracellular] → 20-dihydroxy-LTB4 [endoplasmic reticulum] + H2O [endoplasmic reticulum] + NADP+ [endoplasmic reticulum]. (No1), encoded by CYP4F11.
- 20-dihydroxy-LTB4 [endoplasmic reticulum] + H+ [endoplasmic reticulum] + NADPH [endoplasmic reticulum] + O2 [endoplasmic reticulum] + 0.0006065 prot_Q9HBI6 [extracellular] → 20-trihydroxy-LTB4 [endoplasmic reticulum] + H2O [endoplasmic reticulum] + NADP+ [endoplasmic reticulum]. (No1), encoded by CYP4F11.
- 5.4466e-07 prot_P11766 [extracellular] + pmet_HMR_1131_REV [endoplasmic reticulum] → 20-OH-LTB4 [endoplasmic reticulum] + NAD+ [endoplasmic reticulum]. (reversible) (No2), encoded by ADH5.
- 20-oxo-LTB4 + H2O + NAD+ → pmet_HMR_1134_REV in the endoplasmic reticulum. (reversible) (arm), encoded by ALDH3A2 or ALDH2 or ALDH1B1 or ALDH9A1 or ALDH7A1.
- 7.9365e-05 prot_P51648 [extracellular] + pmet_HMR_1134_REV [endoplasmic reticulum] → 20-COOH-LTB4 [endoplasmic reticulum] + 2 H+ [endoplasmic reticulum] + NADH [endoplasmic reticulum]. (reversible) (No1), encoded by ALDH3A2.
- 20-COOH-LTB4 + 2 H+ + NADH → pmet_HMR_1134 in the endoplasmic reticulum. (arm), encoded by ALDH3A2 or ALDH2 or ALDH1B1 or ALDH9A1 or ALDH7A1.
- 1.1574e-06 prot_P51648 [extracellular] + pmet_HMR_1134 [endoplasmic reticulum] → 20-oxo-LTB4 [endoplasmic reticulum] + H2O [endoplasmic reticulum] + NAD+ [endoplasmic reticulum]. (No1), encoded by ALDH3A2.
- 1.1574e-06 prot_P05091 [extracellular] + pmet_HMR_1134 [endoplasmic reticulum] → 20-oxo-LTB4 [endoplasmic reticulum] + H2O [endoplasmic reticulum] + NAD+ [endoplasmic reticulum]. (No2), encoded by ALDH2.
- 1.1574e-06 prot_P30837 [extracellular] + pmet_HMR_1134 [endoplasmic reticulum] → 20-oxo-LTB4 [endoplasmic reticulum] + H2O [endoplasmic reticulum] + NAD+ [endoplasmic reticulum]. (No3), encoded by ALDH1B1.
- 1.1574e-06 prot_P49189 [extracellular] + pmet_HMR_1134 [endoplasmic reticulum] → 20-oxo-LTB4 [endoplasmic reticulum] + H2O [endoplasmic reticulum] + NAD+ [endoplasmic reticulum]. (No4), encoded by ALDH9A1.
- 1.1574e-06 prot_P49419 [extracellular] + pmet_HMR_1134 [endoplasmic reticulum] → 20-oxo-LTB4 [endoplasmic reticulum] + H2O [endoplasmic reticulum] + NAD+ [endoplasmic reticulum]. (No5), encoded by ALDH7A1.
- 20-COOH-LTB4 + ATP + CoA → pmet_HMR_1250 in the endoplasmic reticulum. (arm), encoded by ACSL4 or ACSL3 or SLC27A2 or ACSL1 or ACSL5.
- 0.0095785 prot_O60488 [extracellular] + pmet_HMR_1250 [endoplasmic reticulum] → 20-CoA-20-oxo-LTB4 [endoplasmic reticulum] + AMP [endoplasmic reticulum] + PPi [endoplasmic reticulum]. (No1), encoded by ACSL4.
- 20-CoA-20-oxo-LTB4 + AMP + PPi → pmet_HMR_1250_REV in the endoplasmic reticulum. (reversible) (arm), encoded by ACSL4 or ACSL3 or SLC27A2 or ACSL1 or ACSL5.
- 0.00023148 prot_O60488 [extracellular] + pmet_HMR_1250_REV [endoplasmic reticulum] → 20-COOH-LTB4 [endoplasmic reticulum] + ATP [endoplasmic reticulum] + CoA [endoplasmic reticulum]. (reversible) (No1), encoded by ACSL4.
- 0.00023148 prot_O95573 [extracellular] + pmet_HMR_1250_REV [endoplasmic reticulum] → 20-COOH-LTB4 [endoplasmic reticulum] + ATP [endoplasmic reticulum] + CoA [endoplasmic reticulum]. (reversible) (No2), encoded by ACSL3.
- 0.00023148 prot_O14975 [extracellular] + pmet_HMR_1250_REV [endoplasmic reticulum] → 20-COOH-LTB4 [endoplasmic reticulum] + ATP [endoplasmic reticulum] + CoA [endoplasmic reticulum]. (reversible) (No3), encoded by SLC27A2.
- 0.00023148 prot_P33121 [extracellular] + pmet_HMR_1250_REV [endoplasmic reticulum] → 20-COOH-LTB4 [endoplasmic reticulum] + ATP [endoplasmic reticulum] + CoA [endoplasmic reticulum]. (reversible) (No4), encoded by ACSL1.
- 0.00023148 prot_Q9ULC5 [extracellular] + pmet_HMR_1250_REV [endoplasmic reticulum] → 20-COOH-LTB4 [endoplasmic reticulum] + ATP [endoplasmic reticulum] + CoA [endoplasmic reticulum]. (reversible) (No5), encoded by ACSL5.
- 0.0095785 prot_O95573 [extracellular] + pmet_HMR_1250 [endoplasmic reticulum] → 20-CoA-20-oxo-LTB4 [endoplasmic reticulum] + AMP [endoplasmic reticulum] + PPi [endoplasmic reticulum]. (No2), encoded by ACSL3.
- 0.0095785 prot_O14975 [extracellular] + pmet_HMR_1250 [endoplasmic reticulum] → 20-CoA-20-oxo-LTB4 [endoplasmic reticulum] + AMP [endoplasmic reticulum] + PPi [endoplasmic reticulum]. (No3), encoded by SLC27A2.
- 0.0095785 prot_P33121 [extracellular] + pmet_HMR_1250 [endoplasmic reticulum] → 20-CoA-20-oxo-LTB4 [endoplasmic reticulum] + AMP [endoplasmic reticulum] + PPi [endoplasmic reticulum]. (No4), encoded by ACSL1.
- 0.0095785 prot_Q9ULC5 [extracellular] + pmet_HMR_1250 [endoplasmic reticulum] → 20-CoA-20-oxo-LTB4 [endoplasmic reticulum] + AMP [endoplasmic reticulum] + PPi [endoplasmic reticulum]. (No5), encoded by ACSL5.
- 7.9365e-05 prot_P05091 [extracellular] + pmet_HMR_1134_REV [endoplasmic reticulum] → 20-COOH-LTB4 [endoplasmic reticulum] + 2 H+ [endoplasmic reticulum] + NADH [endoplasmic reticulum]. (reversible) (No2), encoded by ALDH2.
- 7.9365e-05 prot_P30837 [extracellular] + pmet_HMR_1134_REV [endoplasmic reticulum] → 20-COOH-LTB4 [endoplasmic reticulum] + 2 H+ [endoplasmic reticulum] + NADH [endoplasmic reticulum]. (reversible) (No3), encoded by ALDH1B1.
- 7.9365e-05 prot_P49189 [extracellular] + pmet_HMR_1134_REV [endoplasmic reticulum] → 20-COOH-LTB4 [endoplasmic reticulum] + 2 H+ [endoplasmic reticulum] + NADH [endoplasmic reticulum]. (reversible) (No4), encoded by ALDH9A1.
- 7.9365e-05 prot_P49419 [extracellular] + pmet_HMR_1134_REV [endoplasmic reticulum] → 20-COOH-LTB4 [endoplasmic reticulum] + 2 H+ [endoplasmic reticulum] + NADH [endoplasmic reticulum]. (reversible) (No5), encoded by ALDH7A1.
- 1.5288e-07 prot_P11766 [extracellular] + pmet_HMR_1131 [endoplasmic reticulum] → 20-oxo-LTB4 [endoplasmic reticulum] + H+ [endoplasmic reticulum] + NADH [endoplasmic reticulum]. (No2), encoded by ADH5.
- 20-COOH-10,11-dihydro-LTB4 + NADP+ → pmet_HMR_1245 in the mitochondria. (arm), encoded by DHRS4 or CBR1 or CBR3.
- 1.1431e-06 prot_Q9BTZ2 [extracellular] + pmet_HMR_1245 [mitochondria] → 20-COOH-LTB4 [mitochondria] + H+ [mitochondria] + NADPH [mitochondria]. (No1), encoded by DHRS4.
- 1.1431e-06 prot_P16152 [extracellular] + pmet_HMR_1245 [mitochondria] → 20-COOH-LTB4 [mitochondria] + H+ [mitochondria] + NADPH [mitochondria]. (No2), encoded by CBR1.
- 1.1431e-06 prot_O75828 [extracellular] + pmet_HMR_1245 [mitochondria] → 20-COOH-LTB4 [mitochondria] + H+ [mitochondria] + NADPH [mitochondria]. (No3), encoded by CBR3.
- 20-COOH-10,11-dihydro-LTB4 + NADP+ → pmet_HMR_1246 in the peroxisome. (arm), encoded by DHRS4 or CBR1 or CBR3.
- 1.1431e-06 prot_Q9BTZ2 [extracellular] + pmet_HMR_1246 [peroxisome] → 20-COOH-LTB4 [peroxisome] + H+ [peroxisome] + NADPH [peroxisome]. (No1), encoded by DHRS4.
- 20-COOH-LTB4 + ATP + CoA → pmet_HMR_1251 in the peroxisome. (arm), encoded by ACSL4 or ACSL3 or SLC27A2 or ACSL1 or ACSL5.
- 0.0095785 prot_O60488 [extracellular] + pmet_HMR_1251 [peroxisome] → 20-CoA-20-oxo-LTB4 [peroxisome] + AMP [peroxisome] + PPi [peroxisome]. (No1), encoded by ACSL4.
- 20-CoA-20-oxo-LTB4 + O2 → pmet_HMR_1254 in the peroxisome. (arm), encoded by ACOX3 or ACOX1.
- 12.8601 prot_O15254 [extracellular] + pmet_HMR_1254 [peroxisome] → (18E)-20-oxo-20-CoA-LTB4 [peroxisome] + H2O2 [peroxisome]. (No1), encoded by ACOX3.
- (18E)-20-oxo-20-CoA-LTB4 [peroxisome] + H2O [peroxisome] + 1.5288e-07 prot_P40939 [extracellular] + 1.5288e-07 prot_Q08426 [extracellular] + 1.5288e-07 prot_O75521 [extracellular] + 1.5288e-07 prot_P42126 [extracellular] → 20-CoA-20-oxo-18r-hydroxy-LTB4 [peroxisome]. (No1), encoded by HADHA and EHHADH and ECI1 and ECI2.
- 20-CoA-20-oxo-18r-hydroxy-LTB4 [peroxisome] + NAD+ [peroxisome] + 1.5288e-07 prot_Q08426 [extracellular] + 1.5288e-07 prot_P09110 [extracellular] + 1.5288e-07 prot_P51659 [extracellular] → 18,20-dioxo-20-CoA-LTB4 [peroxisome] + H+ [peroxisome] + NADH [peroxisome]. (No1), encoded by ACAA1 and EHHADH and HSD17B4.
- 18,20-dioxo-20-CoA-LTB4 [peroxisome] + CoA [peroxisome] + 1.8769e-05 prot_P09110 [extracellular] + 1.8769e-05 prot_Q9ULV0 [extracellular] → 18-CoA-18-oxo-dinor-LTB4 [peroxisome] + acetyl-CoA [peroxisome]. (No1), encoded by ACAA1 and MYO5B.
- 18-CoA-18-oxo-dinor-LTB4 + H2O → pmet_HMR_1262 in the peroxisome. (arm), encoded by ACOT7 or ACOT2 or ACOT1.
- 8.4175e-07 prot_O00154 [extracellular] + pmet_HMR_1262 [peroxisome] → CoA [peroxisome] + H+ [peroxisome] + omega-carboxy-trinor-LTB4 [peroxisome]. (No1), encoded by ACOT7.
- 8.4175e-07 prot_P49753 [extracellular] + pmet_HMR_1262 [peroxisome] → CoA [peroxisome] + H+ [peroxisome] + omega-carboxy-trinor-LTB4 [peroxisome]. (No2), encoded by ACOT2.
- 8.4175e-07 prot_Q86TX2 [extracellular] + pmet_HMR_1262 [peroxisome] → CoA [peroxisome] + H+ [peroxisome] + omega-carboxy-trinor-LTB4 [peroxisome]. (No3), encoded by ACOT1.
- 12.8601 prot_Q15067 [extracellular] + pmet_HMR_1254 [peroxisome] → (18E)-20-oxo-20-CoA-LTB4 [peroxisome] + H2O2 [peroxisome]. (No2), encoded by ACOX1.
- 20-CoA-20-oxo-LTB4 + AMP + PPi → pmet_HMR_1251_REV in the peroxisome. (reversible) (arm), encoded by ACSL4 or ACSL3 or SLC27A2 or ACSL1 or ACSL5.
- 0.00023148 prot_O60488 [extracellular] + pmet_HMR_1251_REV [peroxisome] → 20-COOH-LTB4 [peroxisome] + ATP [peroxisome] + CoA [peroxisome]. (reversible) (No1), encoded by ACSL4.
- 0.00023148 prot_O95573 [extracellular] + pmet_HMR_1251_REV [peroxisome] → 20-COOH-LTB4 [peroxisome] + ATP [peroxisome] + CoA [peroxisome]. (reversible) (No2), encoded by ACSL3.
- 0.00023148 prot_O14975 [extracellular] + pmet_HMR_1251_REV [peroxisome] → 20-COOH-LTB4 [peroxisome] + ATP [peroxisome] + CoA [peroxisome]. (reversible) (No3), encoded by SLC27A2.
- 0.00023148 prot_P33121 [extracellular] + pmet_HMR_1251_REV [peroxisome] → 20-COOH-LTB4 [peroxisome] + ATP [peroxisome] + CoA [peroxisome]. (reversible) (No4), encoded by ACSL1.
- 0.00023148 prot_Q9ULC5 [extracellular] + pmet_HMR_1251_REV [peroxisome] → 20-COOH-LTB4 [peroxisome] + ATP [peroxisome] + CoA [peroxisome]. (reversible) (No5), encoded by ACSL5.
- 0.0095785 prot_O95573 [extracellular] + pmet_HMR_1251 [peroxisome] → 20-CoA-20-oxo-LTB4 [peroxisome] + AMP [peroxisome] + PPi [peroxisome]. (No2), encoded by ACSL3.
- 0.0095785 prot_O14975 [extracellular] + pmet_HMR_1251 [peroxisome] → 20-CoA-20-oxo-LTB4 [peroxisome] + AMP [peroxisome] + PPi [peroxisome]. (No3), encoded by SLC27A2.
- 0.0095785 prot_P33121 [extracellular] + pmet_HMR_1251 [peroxisome] → 20-CoA-20-oxo-LTB4 [peroxisome] + AMP [peroxisome] + PPi [peroxisome]. (No4), encoded by ACSL1.
- 0.0095785 prot_Q9ULC5 [extracellular] + pmet_HMR_1251 [peroxisome] → 20-CoA-20-oxo-LTB4 [peroxisome] + AMP [peroxisome] + PPi [peroxisome]. (No5), encoded by ACSL5.
- 1.1431e-06 prot_P16152 [extracellular] + pmet_HMR_1246 [peroxisome] → 20-COOH-LTB4 [peroxisome] + H+ [peroxisome] + NADPH [peroxisome]. (No2), encoded by CBR1.
- 1.1431e-06 prot_O75828 [extracellular] + pmet_HMR_1246 [peroxisome] → 20-COOH-LTB4 [peroxisome] + H+ [peroxisome] + NADPH [peroxisome]. (No3), encoded by CBR3.
- 5-oxo-(6E)-12-epi-LTB4 → 5-oxo-12-HETE in the cytosol. HMR_1186, no gene assigned.
- 5-oxo-12-HETE → 5-oxo-(6E)-12-epi-LTB4 in the cytosol. (reversible), no gene assigned.
- 5-oxo-(6E)-12-epi-LTB4 + H+ + NADPH → pmet_HMR_1190 in the cytosol. (arm), encoded by DHRS4 or CBR1 or CBR3.
- 1.5518e-06 prot_Q9BTZ2 [extracellular] + pmet_HMR_1190 [cytosol] → 6-trans-12-epi-LTB4 [cytosol] + NADP+ [cytosol]. (No1), encoded by DHRS4.
- 6-trans-12-epi-LTB4 + NADP+ → pmet_HMR_1190_REV in the cytosol. (reversible) (arm), encoded by DHRS4 or CBR1 or CBR3.
- 1.1431e-06 prot_Q9BTZ2 [extracellular] + pmet_HMR_1190_REV [cytosol] → 5-oxo-(6E)-12-epi-LTB4 [cytosol] + H+ [cytosol] + NADPH [cytosol]. (reversible) (No1), encoded by DHRS4.
- 5-oxo-(6E)-12-epi-LTB4 + H+ + NADPH → pmet_HMR_1193 in the cytosol. (arm), encoded by CYP2J2 or CYP2U1 or CYP2S1 or CYP4F11 or CYP3A7-CYP3A51P.
- 2.1786e-05 prot_P51589 [extracellular] + pmet_HMR_1193 [cytosol] → 6,7-dihydro-5-oxo-12-epi-LTB4 [cytosol] + NADP+ [cytosol]. (No1), encoded by CYP2J2.
- 6,7-dihydro-5-oxo-12-epi-LTB4 + NADP+ → pmet_HMR_1193_REV in the cytosol. (reversible) (arm), encoded by CYP2J2 or CYP2U1 or CYP2S1 or CYP4F11 or CYP3A7-CYP3A51P.
- 2.2694e-06 prot_P51589 [extracellular] + pmet_HMR_1193_REV [cytosol] → 5-oxo-(6E)-12-epi-LTB4 [cytosol] + H+ [cytosol] + NADPH [cytosol]. (reversible) (No1), encoded by CYP2J2.
- 2.2694e-06 prot_Q7Z449 [extracellular] + pmet_HMR_1193_REV [cytosol] → 5-oxo-(6E)-12-epi-LTB4 [cytosol] + H+ [cytosol] + NADPH [cytosol]. (reversible) (No2), encoded by CYP2U1.
- 2.2694e-06 prot_Q96SQ9 [extracellular] + pmet_HMR_1193_REV [cytosol] → 5-oxo-(6E)-12-epi-LTB4 [cytosol] + H+ [cytosol] + NADPH [cytosol]. (reversible) (No3), encoded by CYP2S1.
- 6.5669e-06 prot_Q9HBI6 [extracellular] + pmet_HMR_1193_REV [cytosol] → 5-oxo-(6E)-12-epi-LTB4 [cytosol] + H+ [cytosol] + NADPH [cytosol]. (reversible) (No4), encoded by CYP4F11.
- 6,7-dihydro-5-oxo-12-epi-LTB4 + ATP + CoA → pmet_HMR_1200_REV in the cytosol. (reversible) (arm), encoded by ACSL4 or ACSL3 or SLC27A2 or ACSL1 or ACSL5.
- 0.0095785 prot_O60488 [extracellular] + pmet_HMR_1200_REV [cytosol] → 5-oxo-12(S)-hydroxy-eicosa-(8E,10E,14Z)-trienoyl-CoA [cytosol] + AMP [cytosol] + PPi [cytosol]. (reversible) (No1), encoded by ACSL4.
- 5-oxo-12(S)-hydroxy-eicosa-(8E,10E,14Z)-trienoyl-CoA + AMP + PPi → pmet_HMR_1200 in the cytosol. (arm), encoded by ACSL4 or ACSL3 or SLC27A2 or ACSL1 or ACSL5.
- 0.00023148 prot_O60488 [extracellular] + pmet_HMR_1200 [cytosol] → 6,7-dihydro-5-oxo-12-epi-LTB4 [cytosol] + ATP [cytosol] + CoA [cytosol]. (No1), encoded by ACSL4.
- 0.00023148 prot_O95573 [extracellular] + pmet_HMR_1200 [cytosol] → 6,7-dihydro-5-oxo-12-epi-LTB4 [cytosol] + ATP [cytosol] + CoA [cytosol]. (No2), encoded by ACSL3.
- 0.00023148 prot_O14975 [extracellular] + pmet_HMR_1200 [cytosol] → 6,7-dihydro-5-oxo-12-epi-LTB4 [cytosol] + ATP [cytosol] + CoA [cytosol]. (No3), encoded by SLC27A2.
- 0.00023148 prot_P33121 [extracellular] + pmet_HMR_1200 [cytosol] → 6,7-dihydro-5-oxo-12-epi-LTB4 [cytosol] + ATP [cytosol] + CoA [cytosol]. (No4), encoded by ACSL1.
- 0.00023148 prot_Q9ULC5 [extracellular] + pmet_HMR_1200 [cytosol] → 6,7-dihydro-5-oxo-12-epi-LTB4 [cytosol] + ATP [cytosol] + CoA [cytosol]. (No5), encoded by ACSL5.
- 0.0095785 prot_O95573 [extracellular] + pmet_HMR_1200_REV [cytosol] → 5-oxo-12(S)-hydroxy-eicosa-(8E,10E,14Z)-trienoyl-CoA [cytosol] + AMP [cytosol] + PPi [cytosol]. (reversible) (No2), encoded by ACSL3.
- 0.0095785 prot_O14975 [extracellular] + pmet_HMR_1200_REV [cytosol] → 5-oxo-12(S)-hydroxy-eicosa-(8E,10E,14Z)-trienoyl-CoA [cytosol] + AMP [cytosol] + PPi [cytosol]. (reversible) (No3), encoded by SLC27A2.
- 0.0095785 prot_P33121 [extracellular] + pmet_HMR_1200_REV [cytosol] → 5-oxo-12(S)-hydroxy-eicosa-(8E,10E,14Z)-trienoyl-CoA [cytosol] + AMP [cytosol] + PPi [cytosol]. (reversible) (No4), encoded by ACSL1.
- 0.0095785 prot_Q9ULC5 [extracellular] + pmet_HMR_1200_REV [cytosol] → 5-oxo-12(S)-hydroxy-eicosa-(8E,10E,14Z)-trienoyl-CoA [cytosol] + AMP [cytosol] + PPi [cytosol]. (reversible) (No5), encoded by ACSL5.
- 2.1786e-05 prot_Q7Z449 [extracellular] + pmet_HMR_1193 [cytosol] → 6,7-dihydro-5-oxo-12-epi-LTB4 [cytosol] + NADP+ [cytosol]. (No2), encoded by CYP2U1.
- 2.1786e-05 prot_Q96SQ9 [extracellular] + pmet_HMR_1193 [cytosol] → 6,7-dihydro-5-oxo-12-epi-LTB4 [cytosol] + NADP+ [cytosol]. (No3), encoded by CYP2S1.
- 0.0006065 prot_Q9HBI6 [extracellular] + pmet_HMR_1193 [cytosol] → 6,7-dihydro-5-oxo-12-epi-LTB4 [cytosol] + NADP+ [cytosol]. (No4), encoded by CYP4F11.
- 1.1431e-06 prot_P16152 [extracellular] + pmet_HMR_1190_REV [cytosol] → 5-oxo-(6E)-12-epi-LTB4 [cytosol] + H+ [cytosol] + NADPH [cytosol]. (reversible) (No2), encoded by CBR1.
- 1.1431e-06 prot_O75828 [extracellular] + pmet_HMR_1190_REV [cytosol] → 5-oxo-(6E)-12-epi-LTB4 [cytosol] + H+ [cytosol] + NADPH [cytosol]. (reversible) (No3), encoded by CBR3.
- 1.5518e-06 prot_P16152 [extracellular] + pmet_HMR_1190 [cytosol] → 6-trans-12-epi-LTB4 [cytosol] + NADP+ [cytosol]. (No2), encoded by CBR1.
- 1.5518e-06 prot_O75828 [extracellular] + pmet_HMR_1190 [cytosol] → 6-trans-12-epi-LTB4 [cytosol] + NADP+ [cytosol]. (No3), encoded by CBR3.
- 10,11-dihydro-20-trihydroxy-LTB4 → 20-COOH-10,11-dihydro-LTB4 + H+ + H2O in the cytosol. HMR_1241, no gene assigned.
- 20-COOH-10,11-dihydro-LTB4 + H+ + H2O → 10,11-dihydro-20-trihydroxy-LTB4 in the cytosol. (reversible), no gene assigned.
- 20-COOH-10,11-dihydro-LTB4 + NADP+ → pmet_HMR_1244 in the cytosol. (arm), encoded by DHRS4 or CBR1 or CBR3.
- 1.1431e-06 prot_Q9BTZ2 [extracellular] + pmet_HMR_1244 [cytosol] → 20-COOH-LTB4 [cytosol] + H+ [cytosol] + NADPH [cytosol]. (No1), encoded by DHRS4.
- 20-COOH-LTB4 + 2 H+ + NADH → pmet_HMR_1132 in the cytosol. (arm), encoded by ALDH3A2 or ALDH2 or ALDH1B1 or ALDH9A1 or ALDH7A1.
- 1.1574e-06 prot_P51648 [extracellular] + pmet_HMR_1132 [cytosol] → 20-oxo-LTB4 [cytosol] + H2O [cytosol] + NAD+ [cytosol]. (No1), encoded by ALDH3A2.
- 20-oxo-LTB4 + H+ + NADH → pmet_HMR_1129_REV in the cytosol. (reversible) (arm), encoded by ADHFE1 or ADH5.
- 0.0064977 prot_Q8IWW8 [extracellular] + pmet_HMR_1129_REV [cytosol] → 20-OH-LTB4 [cytosol] + NAD+ [cytosol]. (reversible) (No1), encoded by ADHFE1.
- 20-OH-LTB4 + NAD+ → pmet_HMR_1129 in the cytosol. (arm), encoded by ADHFE1 or ADH5.
- 0.0064977 prot_Q8IWW8 [extracellular] + pmet_HMR_1129 [cytosol] → 20-oxo-LTB4 [cytosol] + H+ [cytosol] + NADH [cytosol]. (No1), encoded by ADHFE1.
- 20-oxo-LTB4 + H2O + NAD+ → pmet_HMR_1132_REV in the cytosol. (reversible) (arm), encoded by ALDH3A2 or ALDH2 or ALDH1B1 or ALDH9A1 or ALDH7A1.
- 7.9365e-05 prot_P51648 [extracellular] + pmet_HMR_1132_REV [cytosol] → 20-COOH-LTB4 [cytosol] + 2 H+ [cytosol] + NADH [cytosol]. (reversible) (No1), encoded by ALDH3A2.
- 20-COOH-LTB4 + ATP + CoA → pmet_HMR_1248 in the cytosol. (arm), encoded by ACSL4 or ACSL3 or SLC27A2 or ACSL1 or ACSL5.
- 0.0095785 prot_O60488 [extracellular] + pmet_HMR_1248 [cytosol] → 20-CoA-20-oxo-LTB4 [cytosol] + AMP [cytosol] + PPi [cytosol]. (No1), encoded by ACSL4.
- 20-CoA-20-oxo-LTB4 + AMP + PPi → pmet_HMR_1248_REV in the cytosol. (reversible) (arm), encoded by ACSL4 or ACSL3 or SLC27A2 or ACSL1 or ACSL5.
- 0.00023148 prot_O60488 [extracellular] + pmet_HMR_1248_REV [cytosol] → 20-COOH-LTB4 [cytosol] + ATP [cytosol] + CoA [cytosol]. (reversible) (No1), encoded by ACSL4.
- 0.00023148 prot_O95573 [extracellular] + pmet_HMR_1248_REV [cytosol] → 20-COOH-LTB4 [cytosol] + ATP [cytosol] + CoA [cytosol]. (reversible) (No2), encoded by ACSL3.
- 0.00023148 prot_O14975 [extracellular] + pmet_HMR_1248_REV [cytosol] → 20-COOH-LTB4 [cytosol] + ATP [cytosol] + CoA [cytosol]. (reversible) (No3), encoded by SLC27A2.
- 0.00023148 prot_P33121 [extracellular] + pmet_HMR_1248_REV [cytosol] → 20-COOH-LTB4 [cytosol] + ATP [cytosol] + CoA [cytosol]. (reversible) (No4), encoded by ACSL1.
- 0.00023148 prot_Q9ULC5 [extracellular] + pmet_HMR_1248_REV [cytosol] → 20-COOH-LTB4 [cytosol] + ATP [cytosol] + CoA [cytosol]. (reversible) (No5), encoded by ACSL5.
- 0.0095785 prot_O95573 [extracellular] + pmet_HMR_1248 [cytosol] → 20-CoA-20-oxo-LTB4 [cytosol] + AMP [cytosol] + PPi [cytosol]. (No2), encoded by ACSL3.
- 0.0095785 prot_O14975 [extracellular] + pmet_HMR_1248 [cytosol] → 20-CoA-20-oxo-LTB4 [cytosol] + AMP [cytosol] + PPi [cytosol]. (No3), encoded by SLC27A2.
- 0.0095785 prot_P33121 [extracellular] + pmet_HMR_1248 [cytosol] → 20-CoA-20-oxo-LTB4 [cytosol] + AMP [cytosol] + PPi [cytosol]. (No4), encoded by ACSL1.
- 0.0095785 prot_Q9ULC5 [extracellular] + pmet_HMR_1248 [cytosol] → 20-CoA-20-oxo-LTB4 [cytosol] + AMP [cytosol] + PPi [cytosol]. (No5), encoded by ACSL5.
- 7.9365e-05 prot_P05091 [extracellular] + pmet_HMR_1132_REV [cytosol] → 20-COOH-LTB4 [cytosol] + 2 H+ [cytosol] + NADH [cytosol]. (reversible) (No2), encoded by ALDH2.
- 7.9365e-05 prot_P30837 [extracellular] + pmet_HMR_1132_REV [cytosol] → 20-COOH-LTB4 [cytosol] + 2 H+ [cytosol] + NADH [cytosol]. (reversible) (No3), encoded by ALDH1B1.
- 7.9365e-05 prot_P49189 [extracellular] + pmet_HMR_1132_REV [cytosol] → 20-COOH-LTB4 [cytosol] + 2 H+ [cytosol] + NADH [cytosol]. (reversible) (No4), encoded by ALDH9A1.
- 7.9365e-05 prot_P49419 [extracellular] + pmet_HMR_1132_REV [cytosol] → 20-COOH-LTB4 [cytosol] + 2 H+ [cytosol] + NADH [cytosol]. (reversible) (No5), encoded by ALDH7A1.
- 1.5288e-07 prot_P11766 [extracellular] + pmet_HMR_1129 [cytosol] → 20-oxo-LTB4 [cytosol] + H+ [cytosol] + NADH [cytosol]. (No2), encoded by ADH5.
- 20-OH-LTB4 [cytosol] + H+ [cytosol] + NADPH [cytosol] + O2 [cytosol] + 0.0006065 prot_Q9HBI6 [extracellular] → 20-dihydroxy-LTB4 [cytosol] + H2O [cytosol] + NADP+ [cytosol]. (No1), encoded by CYP4F11.